One subsystem of AGORA2 Campylobacter jejuni subsp jejuni LMG 23223, a genome-scale metabolic model of Campylobacter jejuni subsp jejuni LMG 23223, version 2.01: 4 reactions and 4 genes.

reaction | equation | compartment | EC | gene rule | PMID
4-hydroxy-benzyl-alcohol dehydrogenase | 4-Hydroxy-benzyl alcohol + Nicotinamide adenine dinucleotide <-> 4-Hydroxybenzaldehyde (iJN746) + proton + Nicotinamide adenine dinucleotide - reduced | cytosol | - | - | -
4-hydroxybenzaldehyde:NAD+ oxidoreductase | 4-Hydroxybenzaldehyde (iJN746) + Water + Nicotinamide adenine dinucleotide -> 4-hydroxybenzoate + 2 proton + Nicotinamide adenine dinucleotide - reduced | cytosol | - | - | -
4 hydroxybenzoate carboxy lyase phenol forming | 4-hydroxybenzoate + proton <-> Carbon dioxide + Phenol | cytosol | - | CJE104_RS02300 or WP_002872849.1 or WP_002872218.1 | -
Acylamide aminohydrolase | Benzamide + Water -> benzoate + Ammonium | cytosol | 3.5.1.4 | CJE104_RS02580 | -

Genes: CJE104_RS02300, WP_002872849.1, WP_002872218.1, CJE104_RS02580

Subsystem: Aminobenzoate degradation